# Cardiolipin Biosynthesis CL(i-14:0/i-13:0/a-15:0/i-24:0)[rac] (SMP0383794)

Organism: Homo sapiens
Category: Metabolite Pathway / Metabolic

## Reactions among these elements
1. Dihydroxyacetone phosphate + NADH => Glycerol 3-phosphate + NAD; enzyme: Glycerol-3-phosphate dehydrogenase [NAD(+)], cytoplasmic (GPD1)
2. Isotetradecanoyl-CoA + Glycerol 3-phosphate => Coenzyme A + LysoPA(i-14:0/0:0); enzyme: Glycerol-3-phosphate acyltransferase (GPAM)
3. LysoPA(i-14:0/0:0) + Isotridecanoyl-CoA => PA(i-14:0/i-13:0) + Coenzyme A; enzyme: 1-Acyl-sn-glycerol-3-phosphate acyltransferase epsilon (AGPAT5)
4. Cytidine triphosphate + PA(i-14:0/i-13:0) => Pyrophosphate + CDP-DG(i-14:0/i-13:0); enzyme: Phosphatidate cytidylyltransferase 2 (CDS2)
5. CDP-DG(i-14:0/i-13:0) + Glycerol 3-phosphate => PGP(i-14:0/i-13:0) + Cytidine monophosphate; enzyme: CDP-diacylglycerol--glycerol-3-phosphate 3-phosphatidyltransferase, mitochondrial (PGS1)

## Proteins
Glycerol-3-phosphate dehydrogenase [NAD(+)], cytoplasmic (GPD1, P21695); 1-Acyl-sn-glycerol-3-phosphate acyltransferase epsilon (AGPAT5, Q9NUQ2); Phosphatidate cytidylyltransferase 2 (CDS2, O95674); CDP-diacylglycerol--glycerol-3-phosphate 3-phosphatidyltransferase, mitochondrial (PGS1, Q32NB8); Phosphatidylglycerophosphatase and protein-tyrosine phosphatase 1 (PTPMT1, Q8WUK0); Cardiolipin synthase (CRLS1, Q9UJA2); Glycerol-3-phosphate acyltransferase

## Genes in the diagram
GPAM

## Metabolites
CDP-DG(a-15:0/i-24:0); CDP-DG(i-14:0/i-13:0); Coenzyme A; Cytidine monophosphate; Cytidine triphosphate; Dihydroxyacetone phosphate; Glycerol 3-phosphate; Hydrogen Ion; Isotetradecanoyl-CoA; Isotridecanoyl-CoA; LysoPA(i-14:0/0:0); NAD; NADH; PA(i-14:0/i-13:0); PG(16:0/16:0); PGP(i-14:0/i-13:0); Phosphate; Pyrophosphate; Water

## Description
Cardiolipin (CL) is an important component of the inner mitochondrial membrane where it constitutes about 20% of the total lipid composition. It is essential for the optimal function of numerous enzymes that are involved in mitochondrial energy metabolism (Wikipedia). Cardiolipin biosynthesis occurs mainly in the mitochondria, but there also exists an alternative synthesis route for CDP-diacylglycerol that takes place in the endoplasmic reticulum. This second route may supplement this pathway. All membrane-localized enzymes are coloured dark green in the image. First, dihydroxyacetone phosphate (or glycerone phosphate) from glycolysis is used by the cytosolic enzyme glycerol-3-phosphate dehydrogenase [NAD(+)] to synthesize sn-glycerol 3-phosphate. Second, the mitochondrial outer membrane enzyme glycerol-3-phosphate acyltransferase esterifies an acyl-group to the sn-1 position of sn-glycerol 3-phosphate to form 1-acyl-sn-glycerol 3-phosphate (lysophosphatidic acid or LPA). Third, the enzyme 1-acyl-sn-glycerol-3-phosphate acyltransferase converts LPA into phosphatidic acid (PA or 1,2-diacyl-sn-glycerol 3-phosphate) by esterifying an acyl-group to the sn-2 position of the glycerol backbone. PA is then transferred to the inner mitochondrial membrane to continue cardiolipin synthesis. Fourth, magnesium-dependent phosphatidate cytidylyltransferase catalyzes the conversion of PA into CDP-diacylglycerol. Fifth, CDP-diacylglycerol--glycerol-3-phosphate 3-phosphatidyltransferase synthesizes phosphatidylglycerophosphate (PGP). Sixth, phosphatidylglycerophosphatase and protein-tyrosine phosphatase dephosphorylates PGP to form phosphatidylglycerol (PG). Last, cardiolipin synthase catalyzes the synthesis of cardiolipin by transferring a phosphatidyl group from a second CDP-diacylglycerol to PG. It requires a divalent metal cation cofactor.

## References
PMID 16678169, PMID 21173190, PMID 22409430, PMID 16460752, PMID 24549054, PMID 7772607, PMID 14702039, PMID 17974005